# Purine metabolism - Chlamydia psittaci WS/RT/E30
KEGG pathway cpst00230
Organism: Chlamydia psittaci WS/RT/E30 (Prokaryotes > Bacteria > Chlamydiota > Chlamydia)
The steps and any description are KEGG's general ones. This genome's genes are matched to them by orthology.
Class: Metabolism > Nucleotide metabolism

Deoxyribonucleotide biosynthesis, ADP/GDP/CDP/UDP => dATP/dGTP/dCTP/dUTP (module M00053, complete in this genome)
Step 1: ADP => dADP. dADP + Thioredoxin disulfide + H2O <=> Thioredoxin + ADP (R02017, EC 1.17.4.1). Catalysed by ribonucleoside-diphosphate reductase alpha chain: B601_0831; ribonucleoside-diphosphate reductase beta chain: B601_0830.
Step 2: dADP <=> dATP. ATP + dADP <=> ADP + dATP (R01137, EC 2.7.4.6). Catalysed by nucleoside-diphosphate kinase: ndk (B601_0136).
Step 3: New starting compound: GDP => dGDP. dGDP + Thioredoxin disulfide + H2O <=> GDP + Thioredoxin (R02019, EC 1.17.4.1). Catalysed by ribonucleoside-diphosphate reductase alpha chain: B601_0831; ribonucleoside-diphosphate reductase beta chain: B601_0830.
Step 4: dGDP <=> dGTP. ATP + dGDP <=> ADP + dGTP (R01857, EC 2.7.4.6). Catalysed by nucleoside-diphosphate kinase: ndk.
Step 5: New starting compound: CDP => dCDP. dCDP + Thioredoxin disulfide + H2O <=> Thioredoxin + CDP (R02024, EC 1.17.4.1). Catalysed by ribonucleoside-diphosphate reductase alpha chain: B601_0831; ribonucleoside-diphosphate reductase beta chain: B601_0830.
Step 6: dCDP => dCTP. ATP + dCDP <=> ADP + dCTP (R02326, EC 2.7.4.6). Catalysed by nucleoside-diphosphate kinase: ndk.
Step 7: New starting compound: UDP => dUDP. dUDP + Thioredoxin disulfide + H2O <=> Thioredoxin + UDP (R02018, EC 1.17.4.1). Catalysed by ribonucleoside-diphosphate reductase alpha chain: B601_0831; ribonucleoside-diphosphate reductase beta chain: B601_0830.
Step 8: dUDP => dUTP. ATP + dUDP <=> ADP + dUTP (R02331, EC 2.7.4.6). Catalysed by nucleoside-diphosphate kinase: ndk.

Adenine ribonucleotide degradation, AMP => Urate (module M00958, partly present)
Step 1: AMP => IMP. Reaction R00181. No gene is listed for this step.
Step 2: IMP => Inosine. IMP + H2O <=> Inosine + Orthophosphate (R01126, EC 3.1.3.5). Catalysed by 5'/3'-nucleotidase: surE (B601_0570).
Step 3: From the substrate of step 1: AMP => Adenosine. AMP + H2O <=> Adenosine + Orthophosphate (R00183, EC 3.1.3.5). Catalysed by 5'/3'-nucleotidase: surE.
Step 4: Adenosine => Inosine. Adenosine + H2O <=> Inosine + Ammonia (R01560, EC 3.5.4.4). Catalysed by purine-nucleoside/S-methyl-5'-thioadenosine phosphorylase / adenosine deaminase: B601_0463.
Step 5: Inosine <=> Hypoxanthine. Inosine + Orthophosphate <=> Hypoxanthine + alpha-D-Ribose 1-phosphate (R01863, EC 2.4.2.1). Catalysed by purine-nucleoside/S-methyl-5'-thioadenosine phosphorylase / adenosine deaminase: B601_0463.
Step 6: Hypoxanthine => Xanthine. Reaction R01768 or R01769. No gene is listed for this step.
Step 7: Xanthine => Urate. Reaction R02103 or R02107. No gene is listed for this step.

Adenine ribonucleotide biosynthesis, IMP => ADP,ATP (module M00049, partly present)
Step 1: IMP => N6-(1,2-Dicarboxyethyl)-AMP. Reaction R01135. No gene is listed for this step.
Step 2: N6-(1,2-Dicarboxyethyl)-AMP => AMP. Reaction R01083. No gene is listed for this step.
Step 3: AMP <=> ADP. ATP + AMP <=> 2 ADP (R00127, EC 2.7.4.3). Catalysed by adenylate kinase: B601_0589.
Step 4: ADP <=> ATP. ATP + NDP <=> ADP + Nucleoside triphosphate (R00331, EC 2.7.4.6). Catalysed by nucleoside-diphosphate kinase: ndk.

Guanine ribonucleotide biosynthesis, IMP => GDP,GTP (module M00050, partly present)
Step 1: IMP => Xanthosine 5'-phosphate. Reaction R01130. No gene is listed for this step.
Step 2: Xanthosine 5'-phosphate => GMP. Reaction R01230 or R01231. No gene is listed for this step.
Step 3: GMP <=> GDP. ATP + GMP <=> ADP + GDP (R00332, EC 2.7.4.8). Catalysed by guanylate kinase: gmk (B601_0698).
Step 4: GDP <=> GTP. ATP + GDP <=> ADP + GTP (R00330, EC 2.7.4.6). Catalysed by nucleoside-diphosphate kinase: ndk.

Guanine ribonucleotide degradation, GMP => Urate (module M00959, partly present)
Step 1: GMP => Guanosine. GMP + H2O <=> Guanosine + Orthophosphate (R01227, EC 3.1.3.5). Catalysed by 5'/3'-nucleotidase: surE.
Step 2: Guanosine <=> Guanine. Guanosine + Orthophosphate <=> Guanine + alpha-D-Ribose 1-phosphate (R02147, EC 2.4.2.1). Catalysed by purine-nucleoside/S-methyl-5'-thioadenosine phosphorylase / adenosine deaminase: B601_0463.
Step 3: Guanine => Xanthine. Reaction R01676. No gene is listed for this step.
Step 4: Xanthine => Urate. Reaction R02103 or R02107. No gene is listed for this step.

Further reactions
AMP => Adenine. AMP + H2O <=> Adenine + D-Ribose 5-phosphate (R00182, EC 3.2.2.4). Catalysed by AMP nucleosidase: B601_0934.
dAMP <=> dADP. ATP + dAMP <=> ADP + dADP (R01547, EC 2.7.4.3). Catalysed by adenylate kinase: B601_0589.
dAMP <=> Deoxyadenosine. dAMP + H2O <=> Deoxyadenosine + Orthophosphate (R02088, EC 3.1.3.5). Catalysed by 5'/3'-nucleotidase: surE.
Adenosine <=> Adenine. Adenosine + Orthophosphate <=> Adenine + alpha-D-Ribose 1-phosphate (R01561, EC 2.4.2.1). Catalysed by purine-nucleoside/S-methyl-5'-thioadenosine phosphorylase / adenosine deaminase: B601_0463.
Xanthosine 5'-phosphate => Xanthosine. Xanthosine 5'-phosphate + H2O <=> Xanthosine + Orthophosphate (R02719, EC 3.1.3.5). Catalysed by 5'/3'-nucleotidase: surE.
dGTP => dGMP. dGTP + H2O <=> dGMP + Diphosphate (R01855, EC 3.6.1.-). Catalysed by XTP/dITP diphosphohydrolase: rdgB (B601_1059).
dGMP <=> Deoxyguanosine. dGMP + H2O <=> Deoxyguanosine + Orthophosphate (R01968, EC 3.1.3.5). Catalysed by 5'/3'-nucleotidase: surE.
dGMP <=> dGDP. ATP + dGMP <=> ADP + dGDP (R02090, EC 2.7.4.8). Catalysed by guanylate kinase: gmk.
dZMP => dZDP. dZMP + ATP <=> dZDP + ADP (R12852, EC 2.7.4.8). Catalysed by guanylate kinase: gmk.
dZDP => dZTP. dZDP + ATP <=> dZTP + ADP (R12853, EC 2.7.4.6). Catalysed by nucleoside-diphosphate kinase: ndk.
IDP <=> ITP. ATP + IDP <=> ADP + ITP (R00722, EC 2.7.4.6). Catalysed by nucleoside-diphosphate kinase: ndk.
ITP => IMP. ITP + H2O <=> IMP + Diphosphate (R00720, EC 3.6.1.66). Catalysed by XTP/dITP diphosphohydrolase: rdgB.
XTP => Xanthosine 5'-phosphate. XTP + H2O <=> Xanthosine 5'-phosphate + Diphosphate (R02720, EC 3.6.1.66). Catalysed by XTP/dITP diphosphohydrolase: rdgB.
dIDP <=> dITP. ATP + dIDP <=> ADP + dITP (R03530, EC 2.7.4.6). Catalysed by nucleoside-diphosphate kinase: ndk.
dITP => 2'-Deoxyinosine 5'-phosphate. dITP + H2O <=> 2'-Deoxyinosine 5'-phosphate + Diphosphate (R03531, EC 3.6.1.66). Catalysed by XTP/dITP diphosphohydrolase: rdgB.
3'-AMP => Adenosine. 3'-AMP + H2O <=> Adenosine + Orthophosphate (R01562, EC 3.1.3.6). Catalysed by 5'/3'-nucleotidase: surE.
Guanosine 3'-phosphate => Guanosine. Guanosine 3'-phosphate + H2O <=> Guanosine + Orthophosphate (R02148, EC 3.1.3.6). Catalysed by 5'/3'-nucleotidase: surE.

Compounds on the reference map, across all species
ATP; ADP; CO2; Ammonia; AMP; GDP; Glycine; DNA; GTP; RNA; Glyoxylate; 3'-Phosphoadenylyl sulfate; Adenosine 3',5'-bisphosphate; Sulfate; L-Glutamine; ITP; Urea; IDP; D-Ribose 5-phosphate; 5-Phospho-alpha-D-ribose 1-diphosphate; IMP; dATP; GMP; Adenine; Carbamoyl phosphate; dADP; Oxalate; Adenosine; Adenylyl sulfate; Guanine; Hypoxanthine; dGTP; HCO3-; Inosine; ADP-ribose; Deoxyguanosine; dAMP; dGDP; dGMP; Urate; Xanthine; Guanosine; Allantoate; Deoxyadenosine; 3',5'-Cyclic AMP; (S)-Ureidoglycolate; alpha-D-Ribose 1-phosphate; Xanthosine 5'-phosphate; XTP; Oxalureate; 3',5'-Cyclic GMP; Guanosine 3',5'-bis(diphosphate); P1,P4-Bis(5'-adenosyl)tetraphosphate; P1,P4-Bis(5'-guanosyl) tetraphosphate; dIDP; dITP; 3'-AMP; Oxamate; Xanthosine; (S)-Ureidoglycine; (R)(-)-Allantoin; (S)-Allantoin; 2',3'-Cyclic AMP; N-Formiminoglycine; 5-Phosphoribosylamine; Aminoimidazole ribotide; Adenosine tetraphosphate; Inosine 5'-tetraphosphate; N6-(1,2-Dicarboxyethyl)-AMP; 5'-Phosphoribosylglycinamide; 5-Amino-4-imidazolecarboxyamide; 5'-Phosphoribosyl-N-formylglycinamide; P1,P4-Bis(5'-xanthosyl) tetraphosphate; Guanosine 3'-diphosphate 5'-triphosphate; 2-(Formamido)-N1-(5'-phosphoribosyl)acetamidine; 1-(5'-Phosphoribosyl)-5-amino-4-imidazolecarboxamide; 1-(5'-Phosphoribosyl)-5-formamido-4-imidazolecarboxamide; 1-(5-Phospho-D-ribosyl)-5-amino-4-imidazolecarboxylate; 1-(5'-Phosphoribosyl)-5-amino-4-(N-succinocarboxamide)-imidazole; 5-Aminoimidazole; Deoxyinosine; Urate-3-ribonucleoside; 5-Ureido-4-imidazole carboxylate; 5-Amino-4-imidazole carboxylate; Acetyl adenylate; Guanosine 3'-phosphate; 2',3'-Cyclic GMP; Imidazolone; 2'-Deoxyinosine 5'-phosphate; P1,P3-Bis(5'-adenosyl) triphosphate; 5'-Benzoylphosphoadenosine; 5'-Butyrylphosphoinosine; 5-Hydroxyisourate; 5-Hydroxy-2-oxo-4-ureido-2,5-dihydro-1H-imidazole-5-carboxylate; 5-Carboxyamino-1-(5-phospho-D-ribosyl)imidazole; N6-Succino-2-amino-2'-deoxyadenylate; dZMP; dZDP; dZTP; 8-Hydroxyadenine; 2,8-Dihydroxyadenine

Modules complete in this genome
Deoxyribonucleotide biosynthesis, ADP/GDP/CDP/UDP => dATP/dGTP/dCTP/dUTP (M00053)

Related pathways
Pentose phosphate pathway; Alanine, aspartate and glutamate metabolism; Glycine, serine and threonine metabolism; Glyoxylate and dicarboxylate metabolism; Thiamine metabolism; Riboflavin metabolism; Folate biosynthesis
